Phenylpropanoid biosynthesis in Enterobacter cloacae subsp. cloacae NCTC 9394
Subsystem of Path2Models BMID000000142161, a genome-scale metabolic model of Enterobacter cloacae subsp. cloacae NCTC 9394. It holds 4 reactions and 2 genes.
The model assigns no subsystems; reactions are grouped by the KEGG pathway of their KEGG reaction, so a group may be only a fragment of its pathway. Arrows are two-way because the pipeline did not curate directions.

1. Donor:hydrogen-peroxide oxidoreductase, EC 1.11.1.21, 1.11.1.7
   4-hydroxycinnamyl alcohol <-> p-hydroxyphenyl lignin  (intracellular)
   Genes: ENC_01040
   KEGG R04007

2. Donor:hydrogen-peroxide oxidoreductase, EC 1.11.1.21, 1.11.1.7
   coniferol <-> guaiacyl lignin  (intracellular)
   Genes: ENC_01040
   KEGG R02596

3. Donor:hydrogen-peroxide oxidoreductase, EC 1.11.1.21, 1.11.1.7
   sinapyl alcohol <-> syringal lignin  (intracellular)
   Genes: ENC_01040
   KEGG R03919

4. beta-D-Glucosyl-2-coumarinate glucohydrolase, EC 3.2.1.21
   H2O + cis-beta-D-glucosyl-2-hydroxycinnamate <-> cis-2-coumarate + D-glucopyranose  (intracellular)
   Genes: ENC_40350
   KEGG R04998